TBepi4208Balanced (celawson87/reverseEcology): Glycerol and Glycerol-3-phosphate Uptake and Utilization
Organism: an organism or community that the file does not name
4 reactions and 2 genes.

- H2O + Glycerophosphoethanolamine -> Glycerol-3-phosphate + Aminoethanol in the cytoplasm. sn-Glycero-3-phosphoethanolamine glycerophosphohydrolase (EC 3.1.4.2, 3.1.4.46), encoded by kb|g.236069.CDS.554.
- ATP [cytoplasm] + H2O [cytoplasm] + Glycerol-3-phosphate [extracellular] -> ADP [cytoplasm] + H+ [cytoplasm] + Phosphate [cytoplasm] + Glycerol-3-phosphate [cytoplasm]. sn-Glycerol ABC transport (EC 3.6.3.20, 7.6.2.j), encoded by kb|g.236069.CDS.372.
- H2O + Glycerophosphoglycerol -> Glycerol-3-phosphate + Glycerol in the cytoplasm. Glycerophosphodiester phosphodiesterase (Glycerophosphoglycerol) (EC 3.1.4.46), encoded by kb|g.236069.CDS.554.
- H2O + Glycerophosphocholine -> Glycerol-3-phosphate + Choline in the cytoplasm. sn-Glycero-3-phosphocholine glycerophosphohydrolase (EC 3.1.4.2, 3.1.4.46), encoded by kb|g.236069.CDS.554.